S-Adenosyl-L-Methionine Biosynthesis (SMP0429895)

Organism: Kluyvera ascorbata ATCC 33433
Category: Metabolite Pathway / Metabolic
Propagated by homology from SMP0000857

Summary:
S-adenosyl-L-methionine biosynthesis(SAM) is synthesized in the cytosol of the cell from L-methionine and ATP. This reaction is catalyzed by methionine adenosyltransferase. L methione is taken up from the environment through a complex reaction coupled transport and then proceeds too synthesize the s adenosylmethionine through a adenosylmethionine synthase. S-adenosylmethionine then interacts with a hydrogen ion through an adenosylmethionine decarboxylase resulting in a carbon dioxide and a S-adenosyl 3-methioninamine. This compound interacts with a putrescine through a spermidine synthase resulting in a spermidine, a hydrogen ion and a S-methyl-5'-thioadenosine. The latter compound is degraded by interacting with a water molecule through a 5' methylthioadenosine nucleosidase resulting in an adenine and a S-methylthioribose which is then release into the environment